iNovo (GLBRC/iNovo): Folate biosynthesis
Organism: an organism or community that the file does not name
7 reactions and 4 genes.
The model file names no subsystems; reactions are grouped by the subsystem or pathway that their identifiers have in BiGG, VMH, KEGG or MetaCyc, so a group may be only a fragment of its pathway.

1. chorismate:L-glutamine aminotransferase (R01716)
   Chorismate + L-glutamine → 4-Amino-4-deoxychorismate + L-glutamate  (cytosol)
   Genes: Saro_0445

2. 7,8-dihydropteroate:L-glutamate ligase (ADP-forming) (R02237)
   ATP + Dihydropteroate + L-glutamate → ADP + Orthophosphate + Dihydrofolate  (cytosol)
   Genes: Saro_1299

3. 4-amino-4-deoxychorismate pyruvate-lyase (R05553)
   4-Amino-4-deoxychorismate → 4-Aminobenzoate + Pyruvate  (cytosol)
   Genes: Saro_0445

4. 6-(hydroxymethyl)-7,8-dihydropterin:4-aminobenzoate 2-amino-4-hydroxydihydropteridine-6-methenyltransferase (R03066)
   6-(Hydroxymethyl)-7,8-dihydropterin + 4-Aminobenzoate → Dihydropteroate + water  (cytosol)
   Genes: Saro_1841

5. (7,8-dihydropterin-6-yl)methyl diphosphate:4-aminobenzoate 2-amino-4-hydroxy-7,8-dihydropteridine-6-methenyltransferase (R03067)
   6-Hydroxymethyl-7,8-dihydropterin diphosphate + 4-Aminobenzoate → Diphosphate + Dihydropteroate  (cytosol)
   Genes: Saro_1841

6. 7,8-dihydroneopterin-3'-triphosphate phosphohydrolase (alkaline optimum) (R04620)
   7,8-Dihydroneopterin 3'-triphosphate + 3 water → 7,8-Dihydroneopterin + 3 Orthophosphate  (cytosol)
   Genes: unknown gene

7. 7,8-dihydroneopterin glycolaldehyde-lyase [6-(hydroxymethyl)-7,8-dihydropterin-forming] (R03504)
   7,8-Dihydroneopterin → Glycolaldehyde + 6-(Hydroxymethyl)-7,8-dihydropterin  (cytosol)
   Genes: Saro_0923

Genes: Saro_0445, Saro_1299, Saro_1841, Saro_0923